mit1002_core_model (segrelab/GEM-utilities): Nitrogen metabolism
Organism: Alteromonas mediterranea
3 reactions and 4 genes.
The model file names no subsystems; reactions are grouped by the subsystem or pathway that their identifiers have in BiGG, VMH, KEGG or MetaCyc, so a group may be only a fragment of its pathway.

1. Carbonic acid hydro-lyase (rxn00102_c0), EC 4.2.1.1
   H+ + H2CO3 <-> H2O + CO2  (cytosol)
   Genes: fig|314275.5.peg.2825

2. ammonium-hydroxide:NADP+ oxidoreductase (rxn00568_c0), EC 1.6.6.-, 1.7.1.15, 1.7.1.4
   NH3 + 2 H2O + 3 NAD <-> Nitrite + 5 H+ + 3 NADH  (cytosol)
   Genes: fig|314275.5.peg.3626 and fig|314275.5.peg.3624 and fig|314275.5.peg.3625

3. ammonium-hydroxide:NAD(P)+ oxidoreductase (rxn00569_c0), EC 1.7.1.4
   3 NADP + NH3 + 2 H2O <-> Nitrite + 5 H+ + 3 NADPH  (cytosol)
   Genes: fig|314275.5.peg.3625 or fig|314275.5.peg.3626